AGORA2 Streptococcus agalactiae STIR CD 26: Glycine, serine, alanine, and threonine metabolism
Organism: Streptococcus agalactiae STIR CD 26
16 reactions and 17 genes.

1. O3-Acetyl-L-serine acetate-lyase (adding 3,4-dihydroxypyridin-1-yl) (ALSAR)
   3,4-Dihydroxypyridine + O-Acetyl-L-serine ⇌ 3-(3,4-Dihydroxypyridin-1-yl)-L-alanine + Acetate + 2 H+  (cytosol)
   Genes: WP_000262522.1 or SAG0130_RS119855

2. aspartate kinase, irreversible (ASPKi)
   L-aspartate + ATP → 4-Phospho-L-aspartate + ADP  (cytosol)
   Genes: 1154854.3.766.peg

3. aspartate-semialdehyde dehydrogenase (ASAD), EC 1.2.1.11
   L-Aspartate 4-semialdehyde + NADP+ + phosphate ⇌ 4-Phospho-L-aspartate + H+ + NADPH  (cytosol)
   Genes: 1154854.3.1745_2.peg
   MetaNetX MNXR832

4. choline dehydrogenase (CHOLD), EC 1.1.1.-, 1.1.1.1
   Choline + NAD+ → betaine aldehyde + H+ + NADH  (cytosol)
   Genes: QOR44_RS07990 or SAG0130_RS117095 or SAG0130_RS117100
   Rhea 33054; KEGG R08557; MetaNetX MNXR96697

5. glycine cleavage complex (GCCb), EC 2.1.2.10
   S-Aminomethyldihydrolipoylprotein + 5,6,7,8-Tetrahydrofolate → Dihydrolipolprotein + 5,10-Methylenetetrahydrofolate + Ammonium  (cytosol)
   Genes: WP_000685111.1 or SAG0130_RS117225
   MetaNetX MNXR82977

6. Glycine Hydroxymethyltransferase, Reversible (GHMT2r), EC 2.1.2.1
   L-serine + 5,6,7,8-Tetrahydrofolate ⇌ Glycine + H2O + 5,10-Methylenetetrahydrofolate  (cytosol)
   Genes: 1154854.3.1765.peg
   Rhea 15484; KEGG R00945; MetaNetX MNXR100142

7. Threonine Aldolase (THRAr), EC 4.1.2.5
   L-threonine ⇌ Acetaldehyde + Glycine  (cytosol)
   Genes: 1154854.3.1410.peg
   MetaNetX MNXR5055

8. glycerate dehydrogenase (GLYD), EC 1.1.1.29
   H+ + 3-hydroxypyruvate + NADH ⇌ D-glycerate + NAD+  (cytosol)
   Genes: SAG0130_RS113875 or SAG0130_RS113875 or SAG0130_RS113875
   MetaNetX MNXR2769

9. Glycerate dehydrogenase (NADP) (GLYDy), EC 1.1.1.79, 1.1.1.81
   H+ + 3-hydroxypyruvate + NADPH ⇌ D-glycerate + NADP+  (cytosol)
   Genes: SAG0130_RS113875 or SAG0130_RS113875
   MetaNetX MNXR3016

10. homoserine dehydrogenase (NADH) (HSDx), EC 1.1.1.3
   L-homoserine + NAD+ ⇌ L-Aspartate 4-semialdehyde + H+ + NADH  (cytosol)
   Genes: 1154854.3.1810.peg
   MetaNetX MNXR3044

11. homoserine dehydrogenase (NADPH) (HSDy), EC 1.1.1.3
   L-homoserine + NADP+ ⇌ L-Aspartate 4-semialdehyde + H+ + NADPH  (cytosol)
   Genes: 1154854.3.1810.peg
   MetaNetX MNXR3045

12. homoserine kinase (HSK), EC 2.7.1.39
   ATP + L-homoserine → ADP + H+ + O-phosphonato-L-homoserine(2-)  (cytosol)
   Genes: 1154854.3.1809_6.peg
   Rhea 13988; KEGG R01771; MetaNetX MNXR100737

13. Threonine Synthase (THRS), EC 4.2.3.1
   H2O + O-phosphonato-L-homoserine(2-) → phosphate + L-threonine  (cytosol)
   Genes: 1154854.3.690.peg
   KEGG R01466; MetaNetX MNXR104846

14. L-Threonine Deaminase (THRD_L), EC 4.3.1.19
   L-threonine → 2-Oxobutanoate + Ammonium  (cytosol)
   KEGG R00996; MetaNetX MNXR104714

15. Phosphoserine Transaminase (PSERT), EC 2.6.1.52
   3-phosphonatooxypyruvate(3-) + L-glutamate → 2-Oxoglutarate + O-Phospho-L-serine  (cytosol)
   Genes: 1154854.3.76_2.peg
   Rhea 14332; KEGG R04173; MetaNetX MNXR103225

16. Phosphoserine Phosphatase (L-Serine) (PSP_L), EC 3.1.3.3
   H2O + O-Phospho-L-serine → phosphate + L-serine  (cytosol)
   Genes: 1154854.3.542_4.peg
   Rhea 21211; KEGG R00582; MetaNetX MNXR103260

Genes: WP_000262522.1, SAG0130_RS119855, 1154854.3.1745_2.peg, 1154854.3.766.peg, QOR44_RS07990, SAG0130_RS117095, SAG0130_RS117100, WP_000685111.1, SAG0130_RS117225, 1154854.3.1765.peg, SAG0130_RS113875, 1154854.3.1810.peg, 1154854.3.1809_6.peg, 1154854.3.76_2.peg, 1154854.3.542_4.peg, 1154854.3.1410.peg, 1154854.3.690.peg